Model Exported from COBRA Toolbox (emilpaulitz/PCM): MetaCyc:pyridoxal 5'-phosphate salvage I
Organism: Arabidopsis thaliana
6 reactions and 2 genes.

1. pyridoxine:NADP+ 4-oxidoreductase (R01708), EC 1.1.1.65
   NADP+ + Pyridoxine ⇌ NADPH + H+, proton + Pyridoxal  (chloroplast)
   Genes: PLR1 [At5g53580]
   Rhea 16129, 16130; KEGG R01708; MetaNetX MNXR103366
   Note: Imported from aragem model, gpr from Uniprot

2. pyridoxamine-5'-phosphate:oxygen oxidoreductase (deaminating) (R00277), EC 1.4.3.5
   H2O, water + O2, oxygen + H+, proton + Pyridoxamine phosphate → Ammonia + Hydrogen peroxide + Pyridoxal phosphate  (chloroplast)
   Genes: PPOX [At5g49970]
   Rhea 15817, 15818; KEGG R00277; MetaNetX MNXR103355
   Note: Imported from aragem model, gpr from Uniprot

3. ATP:pyridoxal 5'-phosphotransferase (R00174), EC 2.7.1.35
   Adenosine 5-triphosphate + H+, proton + Pyridoxal → Adenosine 5-diphosphate + Pyridoxal phosphate  (chloroplast)
   Rhea 10224, 10225; KEGG R00174; MetaNetX MNXR103361
   Note: Imported from aragem model, gpr from Uniprot

4. ATP:pyridoxine 5'-phosphotransferase (R01909), EC 2.7.1.35
   Adenosine 5-triphosphate + H+, proton + Pyridoxine → Adenosine 5-diphosphate + Pyridoxine phosphate  (chloroplast)
   Rhea 25108, 25109; KEGG R01909; MetaNetX MNXR103362
   Note: Imported from aragem model, gpr from Uniprot

5. pyridoxine 5'-phosphate:oxygen oxidoreductase (R00278), EC 1.4.3.5
   O2, oxygen + Pyridoxine phosphate → Hydrogen peroxide + Pyridoxal phosphate  (chloroplast)
   Genes: PPOX [At5g49970]
   Rhea 15149, 15150; KEGG R00278; MetaNetX MNXR102438
   Note: Imported from aragem model, gpr from Uniprot

6. ATP:pyridoxal 5'-phosphotransferase (R02493), EC 2.7.1.35
   Adenosine 5-triphosphate + H+, proton + Pyridoxamine → Adenosine 5-diphosphate + Pyridoxamine phosphate  (chloroplast)
   Rhea 25104, 25105; KEGG R02493; MetaNetX MNXR103357
   Note: Imported from aragem model, gpr from Uniprot

Genes: PPOX, PLR1